One subsystem of iOR363 (SystemsBioinformatics/ecmtool), a genome-scale metabolic model of an organism or community that the file does not name: 9 reactions and 11 genes.
The model file names no subsystems; reactions are grouped by the subsystem or pathway that their identifiers have in BiGG, VMH, KEGG or MetaCyc, so a group may be only a fragment of its pathway.

1. homoserine O-succinyltransferase, EC 2.3.1.46
   hom-L + succoa → coa + suchms  (cytoplasm)
   Genes: RHE_CH04033

2. O-succinylhomoserine lyase (L-cysteine), EC 2.5.1.48
   cys-L + suchms → cyst-L + h + succ  (cytoplasm)
   Genes: RHE_PE00244 or RHE_PF00019 or RHE_CH00522 or RHE_PF00019 or RHE_PF00461 or RHE_PE00244 or RHE_PF00461

3. cystathionine b-lyase, EC 4.4.1.8
   cyst-L + h2o → hcys-L + nh4 + pyr  (cytoplasm)
   Genes: RHE_CH01899

4. cystathionine beta-synthase, EC 4.2.1.22
   hcys-L + ser-L → cyst-L + h2o  (cytoplasm)
   Genes: RHE_CH01775

5. methionine synthase, EC 2.1.1.13
   5mthf + hcys-L → h + met-L + thf  (cytoplasm)
   Genes: RHE_CH02901

6. methionine adenosyltransferase, EC 2.5.1.6
   atp + h2o + met-L → amet + pi + ppi  (cytoplasm)
   Genes: RHE_CH00370

7. homocysteine S-methyltransferase, EC 2.1.1, 2.1.1.10
   amet + hcys-L → ahcys + h + met-L  (cytoplasm)
   Genes: RHE_PC00163

8. S-adenosylhomocysteine nucleosidase, EC 3.2.2.9
   ahcys + h2o → ade + rhcys  (cytoplasm)
   Genes: RHE_CH00298

9. O-succinylhomoserine lyase (elimination), reversible, EC 2.5.1.48, 4.2.99.9, 4.3.1
   h2o + suchms ⇌ 2obut + h + nh4 + succ  (cytoplasm)
   Genes: RHE_CH00522 or RHE_PE00244 or RHE_PF00461 or RHE_PF00019

Genes: RHE_CH01775, RHE_CH02901, RHE_CH00370, RHE_CH04033, RHE_CH00298, RHE_PE00244, RHE_PF00019, RHE_CH00522, RHE_PF00461, RHE_PC00163, RHE_CH01899

Subsystem: Methionine Metabolism